Porphyrin and chlorophyll metabolism in Lacticaseibacillus paracasei subsp. paracasei Lpp48
Subsystem of Lactobacillus paracasei subsp. paracasei Lpp48 (Tjmoutinho/Lactobacillus), a genome-scale metabolic model of Lacticaseibacillus paracasei subsp. paracasei Lpp48. It holds 14 reactions and 3 genes.
The model file names no subsystems; reactions are grouped by the subsystem or pathway that their identifiers have in BiGG, VMH, KEGG or MetaCyc, so a group may be only a fragment of its pathway.

reaction | equation | compartment | EC | gene rule | PMID
rxn06937_c: L-Glutamate:tRNA(Glu) ligase (AMP-forming) | ATP + L-Glutamate + tRNA-Glu → PPi + AMP + H+ + L-Glutamyl-tRNA-Glu | cytosol | 6.1.1.17, 6.1.1.24 | 1256217_._3_._peg_._1339 | -
rxn02303_c: Coproporphyrinogen:oxygen oxidoreductase(decarboxylating) | O2 + 2 H+ + CoproporphyrinogenIII ⇌ 2 H2O + 2 CO2 + ProtoporphyrinogenIX | cytosol | 1.3.3.3 | 1256217_._3_._peg_._747 | -
rxn00224_c: protoheme ferro-lyase (protoporphyrin-forming) | Protoporphyrin + Fe2+ ⇌ Heme + 2 H+ | cytosol | 4.99.1.1 | 1256217_._3_._peg_._2293 | -
rxn02288_c: Uroporphyrinogen-III carboxy-lyase | 4 CO2 + CoproporphyrinogenIII → 4 H+ + UroporphyrinogenIII | cytosol | 4.1.1.37 | - | -
rxn02287_c: S-Adenosyl-L-methionine:uroporphyrin-III C-methyltransferase | 2 S-Adenosyl-L-methionine + UroporphyrinogenIII → 2 S-Adenosyl-homocysteine + H+ + Precorrin 2 | cytosol | 2.1.1.107 | - | -
rxn02774_c: S-Adenosyl-L-methionine:uroporphyrin-III C-methyltransferase | NAD + Precorrin 2 → NADH + 2 H+ + Sirohydrochlorin | cytosol | 1.3.1.76 | - | -
rxn02056_c: S-Adenosyl-L-methionine:uroporphyrin-III C-methyltransferase | Sirohydrochlorin + Fe2+ → 2 H+ + Siroheme | cytosol | 4.99.1.4 | - | -
rxn02304_c: Protoporphyrinogen-IX:oxygen oxidoreductase | 6 H2O + 2 Protoporphyrin → 3 O2 + 2 ProtoporphyrinogenIX | cytosol | 1.3.3.4 | - | -
rxn05029_c: ATP:cobinamide Cobeta-adenosyltransferase | ATP + H+ + Cobinamide → Triphosphate + Adenosyl cobinamide | cytosol | 2.5.1.17 | - | -
rxn03536_c: Adenosyl cobinamide kinase | ATP + Adenosyl cobinamide → ADP + H+ + Adenosyl cobinamide phosphate | cytosol | 2.7.1.156 | - | -
rxn03537_c: Adenosyl cobinamide phosphate guanyltransferase | GTP + Adenosyl cobinamide phosphate → PPi + H+ + Adenosylcobinamide-GDP | cytosol | 2.7.7.62 | - | -
rxn03538_c: Adenosylcobalamin 5'-phosphate synthase | alpha-Ribazole + Adenosylcobinamide-GDP → H+ + GMP + Calomide | cytosol | 2.7.8.26 | - | -
rxn02897_c: Nicotinate-nucleotide:dimethylbenzimidazole phospho-D-ribosyltransferase | Nicotinate ribonucleotide + Dimethylbenzimidazole → H+ + Niacin + alpha-Ribazole 5'-phosphate | cytosol | 2.4.2.21 | - | -
rxn03150_c: alpha-ribazole 5-phosphate phosphatase | H2O + alpha-Ribazole 5'-phosphate → Phosphate + alpha-Ribazole | cytosol | 3.1.3.73 | - | -

Genes: 1256217_._3_._peg_._1339, 1256217_._3_._peg_._747, 1256217_._3_._peg_._2293